One subsystem of E. coli iJR904 (bioasp/meneco-pp), a genome-scale metabolic model of an organism or community that the file does not name: 7 reactions.
The model file names no subsystems; reactions are grouped by the subsystem or pathway that their identifiers have in BiGG, VMH, KEGG or MetaCyc, so a group may be only a fragment of its pathway.

- Acetate + ATP C10H12N5O13P3 ⇌ ADP C10H12N5O10P2 + Acetyl phosphate in the cytosol. Acetate kinase (EC 2.7.2.1, 2.7.2.15), no gene assigned.
- Acetyl-CoA + Phosphate ⇌ Acetyl phosphate + CoA in the cytosol. Phosphotransacetylase (EC 2.3.1.8), no gene assigned.
- Acetate + ATP C10H12N5O13P3 + CoA → Diphosphate + AMP C10H12N5O7P + Acetyl-CoA in the cytosol. Acetyl-CoA synthetase (EC 6.2.1.1), no gene assigned.
- Acetaldehyde + CoA + NAD+ ⇌ H+ + Acetyl-CoA + NADH in the cytosol. Acetaldehyde dehydrogenase (acetylating) (EC 1.2.1.10), no gene assigned.
- Ethanol + NAD+ ⇌ H+ + Acetaldehyde + NADH in the cytosol. Alcohol dehydrogenase (ethanol) (EC 1.1.1.1, 1.1.1.71), no gene assigned.
- Formate + H+ → CO2 + Hydrogen in the cytosol. Formate-hydrogen lyase, no gene assigned.
- H+ + Oxaloacetate → Pyruvate + CO2 in the cytosol. Oxaloacetate decarboxylase (EC 1.1.1.38, 1.1.1.40, 4.1.1.3), no gene assigned.

Subsystem: Pyruvate metabolism